One subsystem of 47671.4 (emmamglass/ProbioticsAndWomensHealth), a genome-scale metabolic model of Lautropia mirabilis: 3 reactions and 4 genes.
The model file names no subsystems; reactions are grouped by the subsystem or pathway that their identifiers have in BiGG, VMH, KEGG or MetaCyc, so a group may be only a fragment of its pathway.
Gene identifiers with a prefix, such as mbah:HYN46_08670, appear to be sequence matches in KEGG and can belong to other species.

- trans-2-Methyl-5-isopropylhexa-2,5-dienoyl-CoA + H2O <-> 3-Hydroxy-2,6-dimethyl-5-methylene-heptanoyl-CoA in the cytosol. trans-2-Methyl-5-isopropylhexa-2,5-dienoyl-CoA hydro-lyase (EC 4.2.1.17), encoded by mbah:HYN46_08670 or anx:ACH33_09500 or lmir:NCTC12852_00010.
- cis-2-Methyl-5-isopropylhexa-2,5-dienoyl-CoA + H2O <-> 3-Hydroxy-2,6-dimethyl-5-methylene-heptanoyl-CoA in the cytosol. cis-2-Methyl-5-isopropylhexa-2,5-dienoyl-CoA hydro-lyase (EC 4.2.1.17), encoded by mbah:HYN46_08670 or anx:ACH33_09500 or lmir:NCTC12852_00010.
- Perillyl alcohol + NAD <-> Perillaldehyde + NADH + H+ in the cytosol. Perillyl-alcohol:NAD+ oxidoreductase (EC 1.1.1.144), encoded by ag:AAC25032.

Subsystem: Limonene and pinene degradation